One subsystem of RA8 (SystemsBioinformatics/pub-data), a genome-scale metabolic model of Pseudomonas putida KT2440: 4 reactions and 6 genes.

1. acetaldehyde:NADP+ oxidoreductase;acetaldehyde dehydrogenase, EC 1.2.1.4
   acetaldehyde + NADP+ + H2O -> acetate + NADPH + 2 H+  (system)
   Genes: PP_2487

2. isocitrate dehydrogenase;NADP-dependent isocitrate dehydrogenase;NADP+-dependent isocitrate dehydrogenase, EC 1.1.1.42
   NADP+ + D-threo-isocitrate <-> 2-oxoglutarate + CO2 + NADPH  (system)
   Genes: PP_4012

3. glucose-6-phosphate dehydrogenase;glucose-6-phosphate 1-dehydrogenase;NADP+-dependent glucose-6-phosphate dehydrogenase, EC 1.1.1.49
   D-glucose-6-phosphate + NADP+ -> 6-phospho D-glucono-1,5-lactone + NADPH + H+  (system)
   Genes: PP_1022 or PP_4042 or PP_5351

4. NAD kinase;NAD(+) kinase, EC 2.7.1.23
   ATP + NAD+ -> ADP + NADP+ + H+  (system)
   Genes: PP_2012

Genes: PP_2487, PP_4012, PP_1022, PP_4042, PP_5351, PP_2012

Subsystem: NAD/NADP-NADH/NADPH cytosolic interconversion (yeast)